Organism: Mus musculus
Category: Metabolic
Propagated by homology from PW021477

Summary:
A triglyceride (TG, triacylglycerol, TAG, or triacylglyceride) is an ester derived from glycerol and three fatty acids. Triglycerides are the main constituents of body fat in humans and other animals, as well as vegetable fat. They are also present in the blood to enable the bidirectional transference of adipose fat and blood glucose from the liver, and are a major component of human skin oils. (Wikipedia) De novo biosynthesis of triglycerides is also known as the phosphatidic acid pathway, and it is mainly associated with the liver and adipose tissue. All membrane-localized enzymes are coloured dark green in the image. First, dihydroxyacetone phosphate (or glycerone phosphate) from glycolysis is used by the cytosolic enzyme glycerol-3-phosphate dehydrogenase [NAD(+)] to synthesize sn-glycerol 3-phosphate. Second, the mitochondrial outer membrane enzyme glycerol-3-phosphate acyltransferase esterifies an acyl-group to the sn-1 position of sn-glycerol 3-phosphate to form 1-acyl-sn-glycerol 3-phosphate (lysophosphatidic acid or LPA). The next three steps are localized to the endoplasmic reticulum membrane. The enzyme 1-acyl-sn-glycerol-3-phosphate acyltransferase converts LPA into phosphatidic acid (1,2-diacyl-sn-glycerol 3-phosphate) by esterifying an acyl-group to the sn-2 position of the glycerol backbone. Next, magnesium-dependent phosphatidate phosphatase catalyzes the conversion of phosphatidic acid into diacylglycerol. Last, the enzyme diacylglycerol O-acyltransferase synthesizes triacylglycerol from diacylglycerol and a fatty acyl-CoA.

Proteins:
Glycerol-3-phosphate dehydrogenase [NAD(+)], cytoplasmic (Gpd1, P13707); Glycerol-3-phosphate dehydrogenase [NAD(+)], cytoplasmic (Gpd1, Q5DTS5); Glycerol-3-phosphate acyltransferase; 1-acyl-sn-glycerol-3-phosphate acyltransferase

Genes in the diagram:
Gpam, Agpat1, Lpin1, Dgat1

Metabolites:
Clupanodonoyl-CoA; Coenzyme A; DG(24:0/22:5(7Z,10Z,13Z,16Z,19Z)/0:0); Dihydroxyacetone phosphate; Glycerol 3-phosphate; Gondoyl-CoA; Hydrogen Ion; LysoPA(24:0/0:0); NAD; NADH; PA(24:0/22:5(7Z,10Z,13Z,16Z,19Z)); Phosphate; Tetracosanoyl-CoA  ; TG(24:0/22:5(7Z,10Z,13Z,16Z,19Z)/20:1(11Z)); Water

Reactions among these elements:
1. Dihydroxyacetone phosphate + NADH => Glycerol 3-phosphate + NAD; catalyst: Glycerol-3-phosphate dehydrogenase [NAD(+)], cytoplasmic (Gpd1)
2. Tetracosanoyl-CoA   + Glycerol 3-phosphate => Coenzyme A + LysoPA(24:0/0:0); catalyst: Glycerol-3-phosphate acyltransferase (Gpam)
3. LysoPA(24:0/0:0) + Clupanodonoyl-CoA => Coenzyme A + PA(24:0/22:5(7Z,10Z,13Z,16Z,19Z)); catalyst: 1-Acyl-sn-glycerol-3-phosphate acyltransferase
4. PA(24:0/22:5(7Z,10Z,13Z,16Z,19Z)) + Water => DG(24:0/22:5(7Z,10Z,13Z,16Z,19Z)/0:0) + Phosphate; catalyst: Phosphatidate phosphatase
5. DG(24:0/22:5(7Z,10Z,13Z,16Z,19Z)/0:0) + Gondoyl-CoA => TG(24:0/22:5(7Z,10Z,13Z,16Z,19Z)/20:1(11Z)) + Coenzyme A; catalyst: Diacylglycerol O-acyltransferase

Pathway: De Novo Triacylglycerol Biosynthesis TG(24:0/22:5(7Z,10Z,13Z,16Z,19Z)/20:1(11Z)) (PW136625)